benzimidazolyl adenosylcobamide biosynthesis from adenosylcobinamide-GDP in an organism or community that the file does not name
Subsystem of ecoli_k12-draft (kshitijtandon/fisabio-gapseq-workshop), a genome-scale metabolic model of an organism or community that the file does not name. It holds 6 reactions and 3 genes.

reaction | equation | compartment | EC | gene rule | PMID
Nicotinate-nucleotide:dimethylbenzimidazole phospho-D-ribosyltransferase | Nicotinate ribonucleotide + Dimethylbenzimidazole ⇌ H+ + Niacin + alpha-Ribazole 5'-phosphate | cytosol | 2.4.2.21 | NP_416495.1 | -
alpha-ribazole 5-phosphate phosphatase | H2O + alpha-Ribazole 5'-phosphate → Phosphate + alpha-Ribazole | cytosol | 3.1.3.73 | NP_415171.1 | -
Adenosylcobalamin 5'-phosphate synthase | alpha-Ribazole + Adenosylcobinamide-GDP ⇌ H+ + GMP + Calomide | cytosol | 2.7.8.26 | NP_416496.1 | -
Nicotinate-nucleotide 5-hydroxybenzimidazole phosphoribosyltransferase | Nicotinate ribonucleotide + 5-hydroxybenzimidazole → H+ + Niacin + N1-(5-Phospho-alpha-D-ribosyl)-5-hydroxybenzimidazole | cytosol | 2.4.2.21 | NP_416495.1 | -
adenosylcobinamide-GDP ribazoletransferase | Adenosylcobinamide-GDP + N1-(5-Phospho-alpha-D-ribosyl)-5-hydroxybenzimidazole → H+ + GMP + Coalpha-[alpha-(5-hydroxybenzimidazolyl)]-Cobeta-adenosylcobamide 5'-phosphate | cytosol | 2.7.8.26 | NP_416496.1 | -
adenosylcobalamin/?-ribazole phosphatase | H2O + Coalpha-[alpha-(5-hydroxybenzimidazolyl)]-Cobeta-adenosylcobamide 5'-phosphate → Phosphate + Coalpha-[alpha-(5-hydroxybenzimidazolyl)]-Cobeta-adenosylcobamide | cytosol | 3.1.3.73 | NP_415171.1 | -

Genes: NP_416495.1, NP_415171.1, NP_416496.1